iThom (maureencarey/paradigm): Inositol phosphate metabolism
Organism: an organism or community that the file does not name
4 reactions and 8 genes.
The model file names no subsystems; reactions are grouped by the subsystem or pathway that their identifiers have in BiGG, VMH, KEGG or MetaCyc, so a group may be only a fragment of its pathway.

- ATP + 1-phosphatidyl-1D-myo-inositol(1-) -> ADP + H+ + 1-phosphatidyl-1D-myo-inositol 3-phosphate(3-) in the cytoplasm. Phosphatidylinositol 3-kinase (EC 2.7.1.137, 2.7.1.154), encoded by THOM_0562.
- ATP + 1-phosphatidyl-1D-myo-inositol 3-phosphate(3-) -> ADP + H+ + 1-phosphatidyl-1D-myo-inositol 3,5-bisphosphate(5-) in the cytoplasm. Phosphatidylinositol 3-phosphate 5-kinase (EC 2.7.1.150), encoded by THOM_1430 or THOM_1600 or THOM_3004 or THOM_3265.
- H2O + 1-phosphatidyl-1D-myo-inositol 3,4,5-trisphosphate(7-) -> Phosphatidylinositol 4,5-bisphosphate + Phosphate in the cytoplasm. Phosphatidylinositol-3,4,5-trisphosphate 3-phosphatase (EC 3.1.3.67), encoded by THOM_1672.
- H2O + Phosphatidylinositol 4,5-bisphosphate -> 1-phosphatidyl-1D-myo-inositol 4-phosphate(3-) + Phosphate in the cytoplasm. Phosphatidylinositol-4,5-bisphosphate 5-phosphatase (EC 3.1.3.36), encoded by THOM_0378 or THOM_3110.

Genes: THOM_0378, THOM_3110, THOM_0562, THOM_1430, THOM_1600, THOM_3004, THOM_3265, THOM_1672